One subsystem of Model Exported from COBRA Toolbox (BioSystemsUM/merlinv4_paper), a genome-scale metabolic model of Toxoplasma gondii ME49: 58 reactions and 43 genes.

- ATP + Acetyl-CoA + HCO3- <=> ADP + Orthophosphate + Malonyl-CoA in the unknownCompartment1. acetyl-CoA:carbon-dioxide ligase (ADP-forming), encoded by PDHE2 [TGME49_206610] or TGME49_219550 or TGME49_285680 or TGME49_284190 or TGME49_269600 or ACC1 [TGME49_221320] or ACC2 [TGME49_218560] or SRS59B [TGME49_251958]. Included by getKEGGModelForOrganism (using HMMs)
- Malonyl-CoA + Acyl-carrier protein <=> CoA + Malonyl-[acyl-carrier protein] in the unknownCompartment1. Malonyl-CoA:[acyl-carrier-protein] S-malonyltransferase, encoded by TGME49_294820 or TGME49_204560 or TGME49_236980 or TGME49_293590 or TGME49_225990. Included by getKEGGModelForOrganism (using HMMs)
- Malonyl-[acyl-carrier protein] + Acetyl-[acyl-carrier protein] <=> CO2 + Acyl-carrier protein + Acetoacetyl-[acp] in the unknownCompartment1. Acyl-[acyl-carrier-protein]:malonyl-[acyl-carrier-protein] C-acyltransferase (decarboxylating), encoded by TGME49_294820 or TGME49_204560 or TGME49_236980 or TGME49_293590 or TGME49_229140 or TGME49_203420. Included by getKEGGModelForOrganism (using HMMs)
- Acetyl-CoA + Acyl-carrier protein <=> CoA + Acetyl-[acyl-carrier protein] in the unknownCompartment1. acetyl-CoA:[acyl-carrier-protein] S-acetyltransferase, encoded by TGME49_294820 or TGME49_204560 or TGME49_236980 or TGME49_293590 or TGME49_225990. Included by getKEGGModelForOrganism (using HMMs)
- H2O + Hexadecanoyl-[acp] <=> Acyl-carrier protein + Hexadecanoic acid in the unknownCompartment1. hexadecanoyl-[acyl-carrier protein] hydrolase, encoded by TGME49_294820 or TGME49_204560 or TGME49_236980. Included by getKEGGModelForOrganism (using HMMs)
- H2O + Dodecanoyl-[acyl-carrier protein] <=> Acyl-carrier protein + Dodecanoic acid in the unknownCompartment1. dodecanoyl-[acyl-carrier-protein] hydrolase, encoded by TGME49_271892. Included by getKEGGModelForOrganism (using HMMs)
- Malonyl-[acyl-carrier protein] + Dodecanoyl-[acyl-carrier protein] <=> CO2 + Acyl-carrier protein + 3-Oxotetradecanoyl-[acp] in the unknownCompartment1. dodecanoyl-[acyl-carrier-protein]:malonyl-[acyl-carrier-protein] C-acyltransferase (decarboxylating), encoded by TGME49_294820 or TGME49_204560 or TGME49_236980 or TGME49_293590 or TGME49_229140 or TGME49_203420. Included by getKEGGModelForOrganism (using HMMs)
- Malonyl-[acyl-carrier protein] + Butyryl-[acp] <=> CO2 + Acyl-carrier protein + 3-Oxohexanoyl-[acp] in the unknownCompartment1. butyryl-[acyl-carrier protein]:malonyl-[acyl-carrier-protein] C-acyltransferase (decarboxylating), encoded by TGME49_294820 or TGME49_204560 or TGME49_236980 or TGME49_293590 or TGME49_229140 or TGME49_203420. Included by getKEGGModelForOrganism (using HMMs)
- Malonyl-[acyl-carrier protein] + Hexanoyl-[acp] <=> CO2 + Acyl-carrier protein + 3-Oxooctanoyl-[acp] in the unknownCompartment1. hexanoyl-[acyl-carrier protein]:malonyl-[acyl-carrier-protein] C-acyltransferase (decarboxylating), encoded by TGME49_294820 or TGME49_204560 or TGME49_236980 or TGME49_293590 or TGME49_229140 or TGME49_203420. Included by getKEGGModelForOrganism (using HMMs)
- Malonyl-[acyl-carrier protein] + Octanoyl-[acp] <=> CO2 + Acyl-carrier protein + 3-Oxodecanoyl-[acp] in the unknownCompartment1. Octanoyl-[acyl-carrier protein]:malonyl-[acyl-carrier-protein] C-acyltransferase (decarboxylating), encoded by TGME49_294820 or TGME49_204560 or TGME49_236980 or TGME49_293590 or TGME49_229140 or TGME49_203420. Included by getKEGGModelForOrganism (using HMMs)
- Malonyl-[acyl-carrier protein] + Decanoyl-[acp] <=> CO2 + Acyl-carrier protein + 3-Oxododecanoyl-[acp] in the unknownCompartment1. Decanoyl-[acyl-carrier protein]:malonyl-[acyl-carrier-protein] C-acyltransferase (decarboxylating), encoded by TGME49_294820 or TGME49_204560 or TGME49_236980 or TGME49_293590 or TGME49_229140 or TGME49_203420. Included by getKEGGModelForOrganism (using HMMs)
- Malonyl-[acyl-carrier protein] + Tetradecanoyl-[acp] <=> CO2 + Acyl-carrier protein + 3-Oxohexadecanoyl-[acp] in the unknownCompartment1. Tetradecanoyl-[acyl-carrier protein]:malonyl-[acyl-carrier-protein] C-acyltransferase (decarboxylating), encoded by TGME49_294820 or TGME49_204560 or TGME49_236980 or TGME49_293590 or TGME49_229140 or TGME49_203420. Included by getKEGGModelForOrganism (using HMMs)
- H2O + Octanoyl-[acp] <=> Acyl-carrier protein + Octanoic acid in the unknownCompartment1. octanoyl-[acyl-carrier protein] hydrolase, encoded by TGME49_271892. Included by getKEGGModelForOrganism (using HMMs)
- H2O + Decanoyl-[acp] <=> Acyl-carrier protein + Decanoic acid in the unknownCompartment1. decanoyl-[acyl-carrier protein] hydrolase, encoded by TGME49_271892. Included by getKEGGModelForOrganism (using HMMs)
- H2O + Tetradecanoyl-[acp] <=> Acyl-carrier protein + Tetradecanoic acid in the unknownCompartment1. tetradecanoyl-[acyl-carrier protein] hydrolase, encoded by TGME49_294820 or TGME49_204560 or TGME49_236980. Included by getKEGGModelForOrganism (using HMMs)
- CoA + Hexadecanoyl-[acp] <=> Palmitoyl-CoA + Acyl-carrier protein in the unknownCompartment1. palmitoyl-[acp]:CoA S-palmitoyltransferase, encoded by TGME49_294820 or TGME49_204560 or TGME49_293590 or TGME49_225990. Included by getKEGGModelForOrganism (using HMMs)
- ATP + CoA + Hexadecanoic acid <=> Diphosphate + AMP + Palmitoyl-CoA in the unknownCompartment1. Palmitate:CoA ligase (AMP-forming), encoded by TGME49_310080 or TGME49_297220 or TGME49_247760 or TGME49_243800 or TGME49_310150. Included by getKEGGModelForOrganism (using HMMs)
- NADP+ + (3R)-3-Hydroxypalmitoyl-[acyl-carrier protein] <=> NADPH + H+ + 3-Oxohexadecanoyl-[acp] in the unknownCompartment1. (3R)-3-hydroxypalmitoyl-[acyl-carrier-protein]:NADP+ oxidoreductase, encoded by TGME49_294820 or TGME49_253960 or TGME49_217740 or TGME49_271888 or TGME49_269120 or HAD2SCP2 [TGME49_234570] or TGME49_313050 or TGME49_269400 or TGME49_226300 or TGME49_306450 or TGME49_204560 or TGME49_236980 or TGME49_293590 or TGME49_229140 or TGME49_203420. Included by getKEGGModelForOrganism (using HMMs)
- NADP+ + (R)-3-Hydroxydodecanoyl-[acp] <=> NADPH + H+ + 3-Oxododecanoyl-[acp] in the unknownCompartment1. (3R)-3-hydroxydodecanoyl-[acyl-carrier-protein]:NADP+ oxidoreductase, encoded by TGME49_294820 or TGME49_253960 or TGME49_217740 or TGME49_271888 or TGME49_269120 or HAD2SCP2 [TGME49_234570] or TGME49_313050 or TGME49_269400 or TGME49_226300 or TGME49_306450 or TGME49_204560 or TGME49_236980 or TGME49_293590 or TGME49_229140 or TGME49_203420. Included by getKEGGModelForOrganism (using HMMs)
- NADP+ + (3R)-3-Hydroxydecanoyl-[acyl-carrier protein] <=> NADPH + 3-Oxodecanoyl-[acp] in the unknownCompartment1. (3R)-3-hydroxydecanoyl-[acyl-carrier-protein]:NADP+ oxidoreductase, encoded by TGME49_294820 or TGME49_253960 or TGME49_217740 or TGME49_271888 or TGME49_269120 or HAD2SCP2 [TGME49_234570] or TGME49_313050 or TGME49_269400 or TGME49_226300 or TGME49_306450 or TGME49_204560 or TGME49_236980 or TGME49_293590 or TGME49_229140 or TGME49_203420. Included by getKEGGModelForOrganism (using HMMs)
- NADP+ + (3R)-3-Hydroxyoctanoyl-[acyl-carrier protein] <=> NADPH + H+ + 3-Oxooctanoyl-[acp] in the unknownCompartment1. (3R)-3-hydroxyoctanoyl-[acyl-carrier-protein]:NADP+ oxidoreductase, encoded by TGME49_294820 or TGME49_253960 or TGME49_217740 or TGME49_271888 or TGME49_269120 or HAD2SCP2 [TGME49_234570] or TGME49_313050 or TGME49_269400 or TGME49_226300 or TGME49_306450 or TGME49_204560 or TGME49_236980 or TGME49_293590 or TGME49_229140 or TGME49_203420. Included by getKEGGModelForOrganism (using HMMs)
- NADP+ + (R)-3-Hydroxyhexanoyl-[acp] <=> NADPH + H+ + 3-Oxohexanoyl-[acp] in the unknownCompartment1. (3R)-3-hydroxyhexanoyl-[acyl-carrier-protein]:NADP+ oxidoreductase, encoded by TGME49_294820 or TGME49_253960 or TGME49_217740 or TGME49_271888 or TGME49_269120 or HAD2SCP2 [TGME49_234570] or TGME49_313050 or TGME49_269400 or TGME49_226300 or TGME49_306450 or TGME49_204560 or TGME49_236980 or TGME49_293590 or TGME49_229140 or TGME49_203420. Included by getKEGGModelForOrganism (using HMMs)
- NADP+ + (3R)-3-Hydroxytetradecanoyl-[acyl-carrier protein] <=> NADPH + H+ + 3-Oxotetradecanoyl-[acp] in the unknownCompartment1. (3R)-3-hydroxytetradecanoyl-[acyl-carrier-protein]:NADP+ oxidoreductase, encoded by TGME49_294820 or TGME49_253960 or TGME49_217740 or TGME49_271888 or TGME49_269120 or HAD2SCP2 [TGME49_234570] or TGME49_313050 or TGME49_269400 or TGME49_226300 or TGME49_306450 or TGME49_204560 or TGME49_236980 or TGME49_293590 or TGME49_229140 or TGME49_203420. Included by getKEGGModelForOrganism (using HMMs)
- NADP+ + (3R)-3-Hydroxybutanoyl-[acyl-carrier protein] <=> NADPH + H+ + Acetoacetyl-[acp] in the unknownCompartment1. (3R)-3-hydroxybutanoyl-[acyl-carrier protein]:NADP+ oxidoreductase, encoded by TGME49_294820 or TGME49_253960 or TGME49_217740 or TGME49_271888 or TGME49_269120 or HAD2SCP2 [TGME49_234570] or TGME49_313050 or TGME49_269400 or TGME49_226300 or TGME49_306450 or TGME49_204560 or TGME49_236980 or TGME49_293590 or TGME49_229140 or TGME49_203420. Included by getKEGGModelForOrganism (using HMMs)
- Acetyl-CoA + Malonyl-[acyl-carrier protein] <=> CoA + CO2 + Acetoacetyl-[acp] in the unknownCompartment1. acetyl-CoA:malonyl-[acyl-carrier protein] C-acetyltransferase (decarboxylating), encoded by TGME49_231890. Included by getKEGGModelForOrganism (using HMMs)
- Malonyl-[acyl-carrier protein] + Hexadecanoyl-[acp] => CO2 + Acyl-carrier protein + 3-Oxostearoyl-[acp] in the unknownCompartment1. 3oxoacyl-acp synthase (c18:0), encoded by TGME49_294820 or TGME49_204560 or TGME49_293590 or TGME49_205350 or TGME49_253880 or TGME49_242380. Included by getKEGGModelForOrganism (using HMMs)
- NADPH + H+ + 3-Oxostearoyl-[acp] <=> NADP+ + (R)-3-Hydroxyoctadecanoyl-[acp] in the unknownCompartment1. 3oxoacyl-acp reductase (c18:0), encoded by TGME49_294820 or TGME49_253960 or TGME49_217740 or TGME49_271888 or TGME49_269120 or HAD2SCP2 [TGME49_234570] or TGME49_269400 or TGME49_226300 or TGME49_306450. Included by getKEGGModelForOrganism (using HMMs)
- (R)-3-Hydroxyoctadecanoyl-[acp] <=> H2O + (2E)-Octadecenoyl-[acp] in the unknownCompartment1. 3hydroxyacyl-acp dehydratase (c18:0), encoded by TGME49_321570. Included by getKEGGModelForOrganism (using HMMs)
- NADH + H+ + (2E)-Octadecenoyl-[acp] <=> NAD+ + Octadecanoyl-[acyl-carrier protein] in the unknownCompartment1. octadecanoyl-[acp]:NAD+ trans-2-oxidoreductase, encoded by ENR [TGME49_251930] or IMPDH [TGME49_233110]. Included by getKEGGModelForOrganism (using HMMs)
- Acyl-[acyl-carrier protein] + Malonyl-[acyl-carrier protein] => CO2 + Acyl-carrier protein + 3-Oxoacyl-[acyl-carrier protein] in the unknownCompartment1. acyl-[acyl-carrier-protein]:malonyl-[acyl-carrier-protein] C-acyltransferase (decarboxylating), encoded by TGME49_294820 or TGME49_204560 or TGME49_293590. Included by getKEGGModelForOrganism (using HMMs). General reaction
- NADP+ + (3R)-3-Hydroxyacyl-[acyl-carrier protein] <=> NADPH + H+ + 3-Oxoacyl-[acyl-carrier protein] in the unknownCompartment1. (3R)-3-hydroxyacyl-[acyl-carrier-protein]:NADP+ oxidoreductase, encoded by TGME49_294820 or TGME49_253960 or TGME49_217740 or TGME49_271888 or TGME49_269120 or HAD2SCP2 [TGME49_234570] or TGME49_313050 or TGME49_269400 or TGME49_226300 or TGME49_306450. Included by getKEGGModelForOrganism (using HMMs). General reaction
- ATP + CoA + Malonate <=> Diphosphate + AMP + Malonyl-CoA in the unknownCompartment1. malonate:CoA ligase (AMP-forming), encoded by TGME49_294820 or TGME49_266640 or TGME49_232580 or TGME49_236980 or TGME49_219230 or TGME49_310080 or TGME49_297220 or TGME49_247760 or TGME49_243800 or TGME49_310150 or TGME49_276155. Included by getKEGGModelForOrganism (using HMMs)
- NAD+ + Acyl-[acyl-carrier protein] <=> NADH + H+ + trans-2,3-Dehydroacyl-[acyl-carrier protein] in the unknownCompartment1. acyl-[acyl-carrier-protein]:NAD+ oxidoreductase, encoded by ENR [TGME49_251930] or IMPDH [TGME49_233110]. Included by getKEGGModelForOrganism (using HMMs)
- NADP+ + Acyl-[acyl-carrier protein] <=> NADPH + H+ + trans-2,3-Dehydroacyl-[acyl-carrier protein] in the unknownCompartment1. acyl-[acyl-carrier protein]:NADP+ oxidoreductase, encoded by TGME49_244870 or TGME49_294820 or ENR [TGME49_251930] or TGME49_204560 or TGME49_236980 or TGME49_289240 or TGME49_293590 or TGME49_225990. Included by getKEGGModelForOrganism (using HMMs)
- (3R)-3-Hydroxyacyl-[acyl-carrier protein] <=> H2O + trans-2,3-Dehydroacyl-[acyl-carrier protein] in the unknownCompartment1. (3R)-3-hydroxyacyl-[acyl-carrier protein] hydro-lyase (trans-2-enoyl-[acyl-carrier protein]-forming), encoded by TGME49_229140 or TGME49_321570. Included by getKEGGModelForOrganism (using HMMs). General reaction
- (3R)-3-Hydroxybutanoyl-[acyl-carrier protein] <=> H2O + But-2-enoyl-[acyl-carrier protein] in the unknownCompartment1. (3R)-3-hydroxybutanoyl-[acyl-carrier-protein] hydro-lyase, encoded by TGME49_294820 or TGME49_204560 or TGME49_236980 or TGME49_293590 or TGME49_225990 or TGME49_229140 or TGME49_321570. Included by getKEGGModelForOrganism (using HMMs)
- NAD+ + Butyryl-[acp] <=> NADH + H+ + But-2-enoyl-[acyl-carrier protein] in the unknownCompartment1. butyryl-[acp]:NAD+ trans-2-oxidoreductase, encoded by ENR [TGME49_251930] or IMPDH [TGME49_233110]. Included by getKEGGModelForOrganism (using HMMs)
- NADP+ + Butyryl-[acp] <=> NADPH + H+ + But-2-enoyl-[acyl-carrier protein] in the unknownCompartment1. butyryl-[acp]:NADP+ trans-2-oxidoreductase, encoded by TGME49_244870 or TGME49_294820 or ENR [TGME49_251930] or TGME49_204560 or TGME49_236980 or TGME49_289240 or TGME49_293590 or TGME49_225990. Included by getKEGGModelForOrganism (using HMMs)
- (3R)-3-Hydroxydecanoyl-[acyl-carrier protein] <=> H2O + trans-Dec-2-enoyl-[acp] in the unknownCompartment1. (3R)-3-hydroxydecanoyl-[acyl-carrier-protein] hydro-lyase, encoded by TGME49_294820 or TGME49_204560 or TGME49_236980 or TGME49_293590 or TGME49_225990 or TGME49_229140 or TGME49_321570. Included by getKEGGModelForOrganism (using HMMs)
- NAD+ + Decanoyl-[acp] <=> NADH + H+ + trans-Dec-2-enoyl-[acp] in the unknownCompartment1. decanoyl-[acp]:NAD+ trans-2-oxidoreductase, encoded by ENR [TGME49_251930] or IMPDH [TGME49_233110]. Included by getKEGGModelForOrganism (using HMMs)
- NADP+ + Decanoyl-[acp] <=> NADPH + H+ + trans-Dec-2-enoyl-[acp] in the unknownCompartment1. decanoyl-[acp]:NADP+ trans-2-oxidoreductase, encoded by TGME49_244870 or TGME49_294820 or ENR [TGME49_251930] or TGME49_204560 or TGME49_236980 or TGME49_289240 or TGME49_293590 or TGME49_225990. Included by getKEGGModelForOrganism (using HMMs)
- (3R)-3-Hydroxyoctanoyl-[acyl-carrier protein] <=> H2O + trans-Oct-2-enoyl-[acp] in the unknownCompartment1. (3R)-3-hydroxyoctanoyl-[acyl-carrier-protein] hydro-lyase, encoded by TGME49_294820 or TGME49_204560 or TGME49_236980 or TGME49_293590 or TGME49_225990 or TGME49_229140 or TGME49_321570. Included by getKEGGModelForOrganism (using HMMs)
- NAD+ + Octanoyl-[acp] <=> NADH + H+ + trans-Oct-2-enoyl-[acp] in the unknownCompartment1. octanoyl-[acp]:NAD+ trans-2-oxidoreductase, encoded by ENR [TGME49_251930] or IMPDH [TGME49_233110]. Included by getKEGGModelForOrganism (using HMMs)
- NADP+ + Octanoyl-[acp] <=> NADPH + H+ + trans-Oct-2-enoyl-[acp] in the unknownCompartment1. octanoyl-[acp]:NADP+ trans-2-oxidoreductase, encoded by TGME49_244870 or TGME49_294820 or ENR [TGME49_251930] or TGME49_204560 or TGME49_236980 or TGME49_289240 or TGME49_293590 or TGME49_225990. Included by getKEGGModelForOrganism (using HMMs)
- (3R)-3-Hydroxypalmitoyl-[acyl-carrier protein] <=> H2O + trans-Hexadec-2-enoyl-[acp] in the unknownCompartment1. (3R)-3-hydroxypalmitoyl-[acyl-carrier-protein] hydro-lyase, encoded by TGME49_294820 or TGME49_204560 or TGME49_236980 or TGME49_293590 or TGME49_225990 or TGME49_229140 or TGME49_321570. Included by getKEGGModelForOrganism (using HMMs)
- NAD+ + Hexadecanoyl-[acp] <=> NADH + H+ + trans-Hexadec-2-enoyl-[acp] in the unknownCompartment1. hexadecanoyl-[acp]:NAD+ trans-2-oxidoreductase, encoded by ENR [TGME49_251930] or IMPDH [TGME49_233110]. Included by getKEGGModelForOrganism (using HMMs)
- NADP+ + Hexadecanoyl-[acp] <=> NADPH + H+ + trans-Hexadec-2-enoyl-[acp] in the unknownCompartment1. hexadecanoyl-[acp]:NADP+ trans-2-oxidoreductase, encoded by TGME49_244870 or TGME49_294820 or ENR [TGME49_251930] or TGME49_204560 or TGME49_236980 or TGME49_289240 or TGME49_293590 or TGME49_225990. Included by getKEGGModelForOrganism (using HMMs)
- (3R)-3-Hydroxytetradecanoyl-[acyl-carrier protein] <=> H2O + trans-Tetradec-2-enoyl-[acp] in the unknownCompartment1. (3R)-3-hydroxytetradecanoyl-[acyl-carrier-protein] hydro-lyase, encoded by TGME49_294820 or TGME49_204560 or TGME49_236980 or TGME49_293590 or TGME49_225990 or TGME49_229140 or TGME49_321570. Included by getKEGGModelForOrganism (using HMMs)
- NAD+ + Tetradecanoyl-[acp] <=> NADH + H+ + trans-Tetradec-2-enoyl-[acp] in the unknownCompartment1. tetradecanoyl-[acp]:NAD+ trans-2-oxidoreductase, encoded by ENR [TGME49_251930] or IMPDH [TGME49_233110]. Included by getKEGGModelForOrganism (using HMMs)
- NADP+ + Tetradecanoyl-[acp] <=> NADPH + H+ + trans-Tetradec-2-enoyl-[acp] in the unknownCompartment1. tetradecanoyl-[acp]:NADP+ trans-2-oxidoreductase, encoded by TGME49_244870 or TGME49_294820 or ENR [TGME49_251930] or TGME49_204560 or TGME49_236980 or TGME49_289240 or TGME49_293590 or TGME49_225990. Included by getKEGGModelForOrganism (using HMMs)
- NAD+ + Dodecanoyl-[acyl-carrier protein] <=> NADH + H+ + trans-Dodec-2-enoyl-[acp] in the unknownCompartment1. dodecanoyl-[acp]:NAD+ trans-2-oxidoreductase, encoded by ENR [TGME49_251930] or IMPDH [TGME49_233110]. Included by getKEGGModelForOrganism (using HMMs)
- NADP+ + Dodecanoyl-[acyl-carrier protein] <=> NADPH + H+ + trans-Dodec-2-enoyl-[acp] in the unknownCompartment1. dodecanoyl-[acp]:NADP+ trans-2-oxidoreductase, encoded by TGME49_244870 or TGME49_294820 or ENR [TGME49_251930] or TGME49_204560 or TGME49_236980 or TGME49_289240 or TGME49_293590 or TGME49_225990. Included by getKEGGModelForOrganism (using HMMs)
- (R)-3-Hydroxydodecanoyl-[acp] <=> H2O + trans-Dodec-2-enoyl-[acp] in the unknownCompartment1. (3R)-3-hydroxydodecanoyl-[acyl-carrier-protein] hydro-lyase, encoded by TGME49_294820 or TGME49_204560 or TGME49_236980 or TGME49_293590 or TGME49_225990 or TGME49_229140 or TGME49_321570. Included by getKEGGModelForOrganism (using HMMs)
- (R)-3-Hydroxyhexanoyl-[acp] <=> H2O + trans-Hex-2-enoyl-[acp] in the unknownCompartment1. (3R)-3-hydroxybutanoyl-[acyl-carrier-protein] hydro-lyase, encoded by TGME49_294820 or TGME49_204560 or TGME49_236980 or TGME49_293590 or TGME49_225990 or TGME49_229140 or TGME49_321570. Included by getKEGGModelForOrganism (using HMMs)
- NAD+ + Hexanoyl-[acp] <=> NADH + H+ + trans-Hex-2-enoyl-[acp] in the unknownCompartment1. hexanoyl-[acp]:NAD+ trans-2-oxidoreductase, encoded by ENR [TGME49_251930] or IMPDH [TGME49_233110]. Included by getKEGGModelForOrganism (using HMMs)
- NADP+ + Hexanoyl-[acp] <=> NADPH + H+ + trans-Hex-2-enoyl-[acp] in the unknownCompartment1. hexanoyl-[acp]:NADP+ trans-2-oxidoreductase, encoded by TGME49_244870 or TGME49_294820 or ENR [TGME49_251930] or TGME49_204560 or TGME49_236980 or TGME49_289240 or TGME49_293590 or TGME49_225990. Included by getKEGGModelForOrganism (using HMMs)
- H2O + Long-chain acyl-[acyl-carrier protein] => Acyl-carrier protein + Long-chain fatty acid in the unknownCompartment1. long-chain acyl-[acyl-carrier protein] hydrolase, encoded by TGME49_271892. Included by getKEGGModelForOrganism (using HMMs). General reaction
- ATP + CoA + Long-chain fatty acid => Diphosphate + AMP + Long-chain acyl-CoA in the unknownCompartment1. long-chain-fatty-acid:CoA ligase (AMP-forming), encoded by TGME49_310080 or TGME49_297220 or TGME49_247760 or TGME49_243800 or TGME49_310150. Included by getKEGGModelForOrganism (using HMMs). General reaction

Genes: PDHE2, TGME49_219550, TGME49_285680, TGME49_284190, TGME49_269600, ACC1, ACC2, SRS59B, TGME49_310080, TGME49_297220, TGME49_247760, TGME49_243800, TGME49_310150, ENR, IMPDH, TGME49_244870, TGME49_294820, TGME49_204560, TGME49_236980, TGME49_289240, TGME49_293590, TGME49_225990, TGME49_271892, TGME49_229140, TGME49_203420, TGME49_321570, TGME49_253960, TGME49_217740, TGME49_271888, TGME49_269120, HAD2SCP2, TGME49_313050, TGME49_269400, TGME49_226300, TGME49_306450, TGME49_205350, TGME49_253880, TGME49_242380, TGME49_231890, TGME49_266640, TGME49_232580, TGME49_219230, TGME49_276155

Subsystem: Fatty acid biosynthesis